Cardiolipin Biosynthesis CL(18:0/22:5(7Z,10Z,13Z,16Z,19Z)/16:1(9Z)/18:0) (SMP0093803, PW094824)

Organism: Rattus norvegicus
Category: Metabolic

Summary:
Cardiolipin (CL) is an important component of the inner mitochondrial membrane where it constitutes about 20% of the total lipid composition. It is essential for the optimal function of numerous enzymes that are involved in mitochondrial energy metabolism (Wikipedia). Cardiolipin biosynthesis occurs mainly in the mitochondria, but there also exists an alternative synthesis route for CDP-diacylglycerol that takes place in the endoplasmic reticulum. This second route may supplement this pathway. All membrane-localized enzymes are coloured dark green in the image. First, dihydroxyacetone phosphate (or glycerone phosphate) from glycolysis is used by the cytosolic enzyme glycerol-3-phosphate dehydrogenase [NAD(+)] to synthesize sn-glycerol 3-phosphate. Second, the mitochondrial outer membrane enzyme glycerol-3-phosphate acyltransferase esterifies an acyl-group to the sn-1 position of sn-glycerol 3-phosphate to form 1-acyl-sn-glycerol 3-phosphate (lysophosphatidic acid or LPA). Third, the enzyme 1-acyl-sn-glycerol-3-phosphate acyltransferase converts LPA into phosphatidic acid (PA or 1,2-diacyl-sn-glycerol 3-phosphate) by esterifying an acyl-group to the sn-2 position of the glycerol backbone. PA is then transferred to the inner mitochondrial membrane to continue cardiolipin synthesis. Fourth, magnesium-dependent phosphatidate cytidylyltransferase catalyzes the conversion of PA into CDP-diacylglycerol. Fifth, CDP-diacylglycerol--glycerol-3-phosphate 3-phosphatidyltransferase synthesizes phosphatidylglycerophosphate (PGP). Sixth, phosphatidylglycerophosphatase and protein-tyrosine phosphatase dephosphorylates PGP to form phosphatidylglycerol (PG). Last, cardiolipin synthase catalyzes the synthesis of cardiolipin by transferring a phosphatidyl group from a second CDP-diacylglycerol to PG. It requires a divalent metal cation cofactor.

Reactions:
1. NADH + Dihydroxyacetone phosphate + Hydrogen Ion => NAD + Glycerol 3-phosphate; catalysed by Glycerol-3-phosphate dehydrogenase [NAD(+)], cytoplasmic (Gpd1l)
2. Stearoyl-CoA + Glycerol 3-phosphate => Coenzyme A + LPA(18:0/0:0); catalysed by Glycerol-3-phosphate acyltransferase 2, mitochondrial (Gpat2)
3. Clupanodonoyl-CoA + LPA(18:0/0:0) => Coenzyme A + PA(18:0/22:5(7Z,10Z,13Z,16Z,19Z)); catalysed by 1-acylglycerol-3-phosphate O-acyltransferase 1
4. Transport: PA(18:0/22:5(7Z,10Z,13Z,16Z,19Z)) [Mitochondrial Outer Membrane] => PA(18:0/22:5(7Z,10Z,13Z,16Z,19Z)) [Mitochondrial Inner Membrane]
5. PA(18:0/22:5(7Z,10Z,13Z,16Z,19Z)) + Cytidine triphosphate => CDP-DG(18:0/22:5(7Z,10Z,13Z,16Z,19Z)) + Pyrophosphate; catalysed by Phosphatidate cytidylyltransferase (Cds2); EC 2.7.7.41
6. CDP-DG(18:0/22:5(7Z,10Z,13Z,16Z,19Z)) + Glycerol 3-phosphate => Cytidine monophosphate + PGP(18:0/22:5(7Z,10Z,13Z,16Z,19Z)); catalysed by CDP-diacylglycerol--glycerol-3-phosphate 3-phosphatidyltransferase (Pgs1); EC 2.7.8.5
7. Water + PGP(18:0/22:5(7Z,10Z,13Z,16Z,19Z)) => PG(18:0/22:5(7Z,10Z,13Z,16Z,19Z)) + Phosphate; catalysed by Phosphatidylglycerophosphatase and protein-tyrosine phosphatase 1 (Ptpmt1)
8. PG(18:0/22:5(7Z,10Z,13Z,16Z,19Z)) + CDP-DG(16:1(9Z)/18:0) => CL(18:0/22:5(7Z,10Z,13Z,16Z,19Z)/16:1(9Z)/18:0) + Cytidine monophosphate; catalysed by Cardiolipin synthase (CMP-forming) (Crls1)

Linked pathways:
Glycolysis via Dihydroxyacetone phosphate

Proteins:
Phosphatidate cytidylyltransferase (Cds2, G3V8W2); Phosphatidylglycerophosphatase and protein-tyrosine phosphatase 1 (Ptpmt1, G3V7B6); CDP-diacylglycerol--glycerol-3-phosphate 3-phosphatidyltransferase (Pgs1, D4A5W8); Cardiolipin synthase (CMP-forming) (Crls1, Q5U2V5); Glycerol-3-phosphate dehydrogenase [NAD(+)] (Gpd1l, D3ZAP9); Glycerol-3-phosphate acyltransferase 2, mitochondrial (Gpat2, D3ZI76); 1-acylglycerol-3-phosphate O-acyltransferase 1

Metabolites:
CDP-DG(16:1(9Z)/18:0); CDP-DG(18:0/22:5(7Z,10Z,13Z,16Z,19Z)); CL(18:0/22:5(7Z,10Z,13Z,16Z,19Z)/16:1(9Z)/18:0); Clupanodonoyl-CoA; Coenzyme A; Cytidine monophosphate; Cytidine triphosphate; Dihydroxyacetone phosphate; Glycerol 3-phosphate; Hydrogen Ion; LPA(18:0/0:0); NAD; NADH; PA(18:0/22:5(7Z,10Z,13Z,16Z,19Z)); PG(18:0/22:5(7Z,10Z,13Z,16Z,19Z)); PGP(18:0/22:5(7Z,10Z,13Z,16Z,19Z)); Phosphate; Pyrophosphate; Stearoyl-CoA; Water